Lactobacillus oeni DSM 19972 (Tjmoutinho/Lactobacillus): Exchange and demand reactions
Organism: Liquorilactobacillus oeni DSM 19972
95 reactions.

Boundary reactions, extracellular, both ways: H+; L-methionine R-oxide; Pb; Glycine; L-alanylglycine; ala-L-Thr-L; ala-L-glu-L; Salicin; Cd2+; GLUM; D-Fructose; Glycerol-3-phosphate; H2O; L-Glutamate; Na+; Cu2+; D-Mannitol; Cys-Gly; NH3; Ni2+; Fe2+; Maltose; Glycerol; Gly-Met; Phosphate; L-Methionine; Choline sulfate; Choline; ala-L-asp-L; Sucrose; Dulcose; Gly-Phe; D-Serine; L-Serine; Xylose; D-Methionine; N-Acetyl-D-glucosamine; Butyro-betaine; Gly-Cys; Ursin; XAN; Gly-Gln; Allantoin; Riboflavin; Sorbitol; D-Alanine; Cytosine; Mg; D-Mannose; Thiamin; L-Lysine; BET; Gly-Tyr; fe3; Mn2+; Co2+; ARSENOBETAINE; L-Methionine S-oxide; Cl-; Hg2+; Ala-Leu; gly-asp-L; D-Glucose; TRHL; HYXN; crotonobetaine; gly-pro-L; Gly-Leu; BIOT; O2; gly-glu-L; Ala-Gln; Uracil; met-L-ala-L; gly-asn-L; K+; Ala-His; CELB; CO2; L-Isoleucine; Dephospho-CoA; ocdca; Zn2+; L-Valine; Heme; L-Tryptophan; CoA; Folate; Spermidine; Ca2+; Menaquinone 7; Sulfate; Lanosterol; NADP.

Boundary reactions, cytosol, both ways: Biomass.